Citric acid cycle in Robinsoniella nov ERR2221391
Subsystem of AGORA2 Robinsoniella nov ERR2221391, a genome-scale metabolic model of Robinsoniella nov ERR2221391, version 2.01. It holds 15 reactions and 10 genes.

- Citrate <-> cis-Aconitate + Water in the cytosol. aconitase (half-reaction A, Citrate hydro-lyase) (EC 4.2.1.3), encoded by unknown gene and ERR2221391.contigs.RAST.CDS.357.
- cis-Aconitate + Water <-> Isocitrate in the cytosol. aconitase (half-reaction B, Isocitrate hydro-lyase) (EC 4.2.1.3), encoded by unknown gene and ERR2221391.contigs.RAST.CDS.357.
- Isocitrate + Nicotinamide adenine dinucleotide <-> 2-Oxoglutarate + Carbon dioxide + Nicotinamide adenine dinucleotide - reduced in the cytosol. isocitrate dehydrogenase NAD (EC 1.1.1.41), encoded by ERR2221391.contigs.RAST.CDS.2322 or ERR2221391.contigs.RAST.CDS.969.
- Isocitrate + Nicotinamide adenine dinucleotide phosphate <-> 2-Oxoglutarate + Carbon dioxide + Nicotinamide adenine dinucleotide phosphate - reduced in the cytosol. isocitrate dehydrogenase (NADP) (EC 1.1.1.42), no gene assigned.
- Citrate + Coenzyme A + proton <-> Acetyl-CoA + Water + Oxaloacetate in the cytosol. Oxaloacetate synthase, reversible (EC 2.3.3.1, 2.3.3.3, 4.1.3.7), encoded by ERR2221391.contigs.RAST.CDS.1620.
- L-malate + Nicotinamide adenine dinucleotide <-> proton + Nicotinamide adenine dinucleotide - reduced + Oxaloacetate in the cytosol. Malate Dehydrogenase (EC 1.1.1.299, 1.1.1.37), no gene assigned.
- ATP + Oxaloacetate <-> ADP + Carbon dioxide + Phosphoenolpyruvate in the cytosol. phosphoenolpyruvate carboxykinase (EC 4.1.1.49), encoded by ERR2221391.contigs.RAST.CDS.1307.
- Flavin adenine dinucleotide reduced + Ubiquinone-8 <-> Flavin adenine dinucleotide oxidized + Ubiquinol-8 in the cytosol. succinate dehyrdogenase (EC 1.3.99.1), no gene assigned.
- Fumarate + Menaquinol 8 -> Menaquinone 8 + Succinate in the cytosol. fumarate reductase (EC 1.3.99.1), encoded by unknown genes and ERR2221391.contigs.RAST.CDS.829 and unknown genes.
- Flavin adenine dinucleotide oxidized + Succinate <-> Flavin adenine dinucleotide reduced + Fumarate in the cytosol. succinate dehydrogenase (EC 1.3.5.2), encoded by ERR2221391.contigs.RAST.CDS.829.
- 2-Demethylmenaquinol 8 + Fumarate -> 2-Demethylmenaquinone 8 + Succinate in the cytosol. fumarate reductase (EC 1.3.99.1), encoded by unknown genes and ERR2221391.contigs.RAST.CDS.829 and unknown genes.
- Ubiquinone-8 + Succinate -> Fumarate + Ubiquinol-8 in the cytosol. succinate dehydrogenase (irreversible) (EC 1.3.5.2), encoded by unknown genes and ERR2221391.contigs.RAST.CDS.829 and unknown genes.
- Fumarate + Ubiquinol-8 -> Ubiquinone-8 + Succinate in the cytosol. fumarate reductase (EC 1.3.99.1), no gene assigned.
- ATP + Coenzyme A + Succinate <-> ADP + hydrogenphosphate + Succinyl-CoA in the cytosol. succinyl-CoA synthetase (ADP-forming) (EC 6.2.1.5), encoded by ERR2221391.contigs.RAST.CDS.2617 and ERR2221391.contigs.RAST.CDS.2618.
- Fumarate + Water <-> L-malate in the cytosol. Fumarase (EC 4.2.1.2), encoded by ERR2221391.contigs.RAST.CDS.2222 or ERR2221391.contigs.RAST.CDS.2221.